Alanine, aspartate and glutamate metabolism in Mycoplasma hyopneumoniae (strain J / ATCC 25934 / NCTC 10110)
Subsystem of Path2Models BMID000000141185, a genome-scale metabolic model of Mycoplasma hyopneumoniae (strain J / ATCC 25934 / NCTC 10110). It holds 3 reactions and 1 gene.
The model assigns no subsystems; reactions are grouped by the KEGG pathway of their KEGG reaction, so a group may be only a fragment of its pathway. Arrows are two-way because the pipeline did not curate directions.

1. L-glutamine:D-fructose-6-phosphate isomerase (deaminating), EC 2.6.1.16
   L-glutamine zwitterion + beta-D-fructofuranose 6-phosphate(2-) <=> 2-ammonio-2-deoxy-D-glucopyranose 6-phosphate(1-) + L-glutamate  (intracellular)
   Genes: MHJ_RS03045 [MHJ_0576]

2. N6-(1,2-dicarboxyethyl)AMP AMP-lyase (fumarate-forming), EC 4.3.2.2
   AMP + fumarate(2-) <=> N(6)-(1,2-dicarboxylatoethyl)-AMP(4-)  (intracellular)

3. IMP:L-aspartate ligase (GDP-forming), EC 6.3.4.4
   H(+) + IMP(2-) + L-aspartate(1-) + GTP <=> 2 H(+) + GDP(2-) + N(6)-(1,2-dicarboxylatoethyl)-AMP(4-) + phosphate  (intracellular)